One subsystem of GCA_001314995.1 (dienerlab/2026_strain_course), a genome-scale metabolic model of an organism or community that the file does not name: 40 reactions and 13 genes.

1. Butyryl-[acyl-carrier protein]:malonyl-CoA C-acyltransferase(decarboxylating, oxoacyl- and enoyl-reducing), EC 2.3.1.85, 2.3.1.86
   H+ + NADH + But-2-enoyl-[acyl-carrier protein] => NAD + Butyryl-ACP  (cytosol)
   Genes: CP012938_1_1616 or CP012938_1_2779 or CP012938_1_3602 or CP012938_1_3805

2. butyryl-[acyl-carrier protein]:malonyl-[acyl-carrier-protein] C-acyltransferase (decarboxylating), EC 2.3.1.85, 2.3.1.86
   H+ + Butyryl-ACP + Malonyl-acyl-carrierprotein- => CO2 + 3-Oxohexanoyl-[acp] + ACP  (cytosol)
   Genes: CP012938_1_2779 or CP012938_1_3429 or CP012938_1_3602 or CP012938_1_3805 or CP012938_1_3885 or CP012938_1_4008 or CP012938_1_536

3. (3R)-3-Hydroxyhexanoyl-[acyl-carrier-protein]:NADP+ oxidoreductase, EC 2.3.1.85, 2.3.1.86
   NADP + D-3-Hydroxyhexanoyl-[acp] <=> H+ + NADPH + 3-Oxohexanoyl-[acp]  (cytosol)
   Genes: CP012938_1_2779 or CP012938_1_3602 or CP012938_1_3805 or CP012938_1_4009

4. acetyl-CoA:[acyl-carrier-protein] S-acetyltransferase, EC 2.3.1.85, 2.3.1.86
   Acetyl-CoA + ACP <=> CoA + Acetyl-ACP  (cytosol)
   Genes: CP012938_1_2779 or CP012938_1_3602 or CP012938_1_3805 or CP012938_1_3885 or CP012938_1_536

5. Acyl-[acyl-carrier-protein]:malonyl-[acyl-carrier-protein] C-acyltransferase (decarboxylating), EC 2.3.1.85, 2.3.1.86
   H+ + Malonyl-acyl-carrierprotein- + Acetyl-ACP => CO2 + Acetoacetyl-ACP + ACP  (cytosol)
   Genes: CP012938_1_2779 or CP012938_1_3429 or CP012938_1_3602 or CP012938_1_3805 or CP012938_1_3885 or CP012938_1_4008 or CP012938_1_536

6. (3R)-3-Hydroxybutanoyl-[acyl-carrier protein]:NADP+ oxidoreductase, EC 2.3.1.85, 2.3.1.86
   NADP + (R)-3-Hydroxybutanoyl-[acyl-carrier protein] <=> H+ + NADPH + Acetoacetyl-ACP  (cytosol)
   Genes: CP012938_1_2779 or CP012938_1_3602 or CP012938_1_3805 or CP012938_1_4009

7. Malonyl-CoA:[acyl-carrier-protein] S-malonyltransferase, EC 2.3.1.85, 2.3.1.86
   Malonyl-CoA + ACP => CoA + Malonyl-acyl-carrierprotein-  (cytosol)
   Genes: CP012938_1_2779 or CP012938_1_3602 or CP012938_1_3805 or CP012938_1_817

8. Octanoyl-[acyl-carrier protein]:malonyl-[acyl-carrier-protein] C-acyltransferase (decarboxylating), EC 2.3.1.85, 2.3.1.86
   H+ + Octanoyl-ACP + Malonyl-acyl-carrierprotein- => CO2 + 3-oxodecanoyl-acp + ACP  (cytosol)
   Genes: CP012938_1_2779 or CP012938_1_3429 or CP012938_1_3602 or CP012938_1_3805 or CP012938_1_3885 or CP012938_1_4008 or CP012938_1_536

9. (3R)-3-Hydroxydecanoyl-[acyl-carrier-protein]:NADP+ oxidoreductase, EC 2.3.1.85, 2.3.1.86
   H+ + NADPH + 3-oxodecanoyl-acp => NADP + (R)-3-Hydroxydecanoyl-[acyl-carrier protein]  (cytosol)
   Genes: CP012938_1_2779 or CP012938_1_3602 or CP012938_1_3805 or CP012938_1_4009

10. (3R)-3-Hydroxybutanoyl-[acyl-carrier-protein] hydro-lyase, EC 2.3.1.85, 2.3.1.86
   (R)-3-Hydroxydecanoyl-[acyl-carrier protein] <=> H2O + (2E)-Decenoyl-[acp]  (cytosol)
   Genes: CP012938_1_2779 or CP012938_1_3602 or CP012938_1_3805 or CP012938_1_4413

11. Decanoyl-[acyl-carrier protein]:malonyl-CoA C-acyltransferase(decarboxylating, oxoacyl- and enoyl-reducing), EC 2.3.1.85, 2.3.1.86
   H+ + NADH + (2E)-Decenoyl-[acp] => NAD + Decanoyl-ACP  (cytosol)
   Genes: CP012938_1_1616 or CP012938_1_2779 or CP012938_1_3602 or CP012938_1_3805

12. Decanoyl-[acyl-carrier protein]:malonyl-[acyl-carrier-protein] C-acyltransferase (decarboxylating), EC 2.3.1.85, 2.3.1.86
   H+ + Decanoyl-ACP + Malonyl-acyl-carrierprotein- => CO2 + 3-oxododecanoyl-acp + ACP  (cytosol)
   Genes: CP012938_1_2779 or CP012938_1_3429 or CP012938_1_3602 or CP012938_1_3805 or CP012938_1_3885 or CP012938_1_4008 or CP012938_1_536

13. (3R)-3-Hydroxydodecanoyl-[acyl-carrier-protein]:NADP+ oxidoreductase, EC 2.3.1.85, 2.3.1.86
   NADP + D-3-Hydroxydodecanoyl-[acp] <=> H+ + NADPH + 3-oxododecanoyl-acp  (cytosol)
   Genes: CP012938_1_2779 or CP012938_1_3602 or CP012938_1_3805 or CP012938_1_4009

14. fatty-acyl-ACP hydrolase, EC 3.1.2.14
   H2O + Decanoyl-ACP => H+ + ACP + Decanoate  (cytosol)

15. Decanoyl-[acyl-carrier protein]:malonyl-CoA C-acyltransferase(decarboxylating, oxoacyl- and enoyl-reducing and thioester-hydrolysing), EC 2.3.1.85, 2.3.1.86
   H+ + NADPH + (2E)-Decenoyl-[acp] => NADP + Decanoyl-ACP  (cytosol)
   Genes: CP012938_1_1616 or CP012938_1_2779 or CP012938_1_3602 or CP012938_1_3805

16. Tetradecanoyl-[acyl-carrier protein]:malonyl-[acyl-carrier-protein] C-acyltransferase (decarboxylating), EC 2.3.1.85, 2.3.1.86
   H+ + Myristoyl-ACP + Malonyl-acyl-carrierprotein- => CO2 + 3-oxohexadecanoyl-acp + ACP  (cytosol)
   Genes: CP012938_1_2779 or CP012938_1_3429 or CP012938_1_3602 or CP012938_1_3805 or CP012938_1_3885 or CP012938_1_4008 or CP012938_1_536

17. (3R)-3-Hydroxypalmitoyl-[acyl-carrier-protein]:NADP+ oxidoreductase, EC 2.3.1.85, 2.3.1.86
   NADP + R-3-hydroxypalmitoyl-acyl-carrierprotein- <=> H+ + NADPH + 3-oxohexadecanoyl-acp  (cytosol)
   Genes: CP012938_1_2779 or CP012938_1_3602 or CP012938_1_3805 or CP012938_1_4009

18. dodecanoyl-[acyl-carrier-protein]:malonyl-[acyl-carrier-protein] C-acyltransferase (decarboxylating), EC 2.3.1.85, 2.3.1.86
   H+ + Dodecanoyl-ACP + Malonyl-acyl-carrierprotein- => CO2 + 3-oxotetradecanoyl-acp + ACP  (cytosol)
   Genes: CP012938_1_2779 or CP012938_1_3429 or CP012938_1_3602 or CP012938_1_3805 or CP012938_1_3885 or CP012938_1_4008 or CP012938_1_536

19. (3R)-3-Hydroxytetradecanoyl-[acyl-carrier-protein]:NADP+ oxidoreductase, EC 2.3.1.85, 2.3.1.86
   NADP + HMA <=> H+ + NADPH + 3-oxotetradecanoyl-acp  (cytosol)
   Genes: CP012938_1_2779 or CP012938_1_3602 or CP012938_1_3805 or CP012938_1_4009

20. hexanoyl-[acyl-carrier protein]:malonyl-[acyl-carrier-protein] C-acyltransferase (decarboxylating), EC 2.3.1.85, 2.3.1.86
   H+ + Hexanoyl-ACP + Malonyl-acyl-carrierprotein- => CO2 + 3-oxooctanoyl-acp + ACP  (cytosol)
   Genes: CP012938_1_2779 or CP012938_1_3429 or CP012938_1_3602 or CP012938_1_3805 or CP012938_1_3885 or CP012938_1_4008 or CP012938_1_536

21. (3R)-3-Hydroxyoctanoyl-[acyl-carrier-protein]:NADP+ oxidoreductase, EC 2.3.1.85, 2.3.1.86
   NADP + (R)-3-Hydroxyoctanoyl-[acyl-carrier protein] <=> H+ + NADPH + 3-oxooctanoyl-acp  (cytosol)
   Genes: CP012938_1_2779 or CP012938_1_3602 or CP012938_1_3805 or CP012938_1_4009

22. Dodecanoyl-[acyl-carrier protein]:malonyl-CoA C-acyltransferase(decarboxylating, oxoacyl- and enoyl-reducing), EC 2.3.1.85, 2.3.1.86
   H+ + NADH + (2E)-Dodecenoyl-[acp] => NAD + Dodecanoyl-ACP  (cytosol)
   Genes: CP012938_1_1616 or CP012938_1_2779 or CP012938_1_3602 or CP012938_1_3805

23. Dodecanoyl-[acyl-carrier-protein] hydrolase, EC 3.1.2.21
   H2O + Dodecanoyl-ACP => H+ + ACP + ddca  (cytosol)
   Genes: CP012938_1_2614 or CP012938_1_521

24. (3R)-3-Hydroxybutanoyl-[acyl-carrier-protein] hydro-lyase, EC 2.3.1.85, 2.3.1.86
   D-3-Hydroxyhexanoyl-[acp] <=> H2O + (2E)-Hexenoyl-[acp]  (cytosol)
   Genes: CP012938_1_2779 or CP012938_1_3602 or CP012938_1_3805 or CP012938_1_4413

25. Hexanoyl-[acyl-carrier protein]:malonyl-CoA C-acyltransferase(decarboxylating, oxoacyl- and enoyl-reducing), EC 2.3.1.85, 2.3.1.86
   H+ + NADH + (2E)-Hexenoyl-[acp] => NAD + Hexanoyl-ACP  (cytosol)
   Genes: CP012938_1_1616 or CP012938_1_2779 or CP012938_1_3602 or CP012938_1_3805

26. Hexanoyl-[acyl-carrier protein]:oxoacyl- and enoyl-reducing and thioester-hydrolysing), EC 2.3.1.85, 2.3.1.86
   H+ + NADPH + (2E)-Hexenoyl-[acp] => NADP + Hexanoyl-ACP  (cytosol)
   Genes: CP012938_1_1616 or CP012938_1_2779 or CP012938_1_3602 or CP012938_1_3805

27. (3R)-3-Hydroxypalmitoyl-[acyl-carrier-protein] hydro-lyase, EC 2.3.1.85, 2.3.1.86
   R-3-hydroxypalmitoyl-acyl-carrierprotein- <=> H2O + (2E)-Hexadecenoyl-[acp]  (cytosol)
   Genes: CP012938_1_2779 or CP012938_1_3602 or CP012938_1_3805 or CP012938_1_4413

28. Hexadecanoyl-[acyl-carrier protein]:malonyl-CoA C-acyltransferase(decarboxylating, oxoacyl- and enoyl-reducing), EC 2.3.1.85, 2.3.1.86
   H+ + NADH + (2E)-Hexadecenoyl-[acp] => NAD + hexadecanoyl-acp  (cytosol)
   Genes: CP012938_1_1616 or CP012938_1_2779 or CP012938_1_3602 or CP012938_1_3805

29. Hexadecanoyl-[acyl-carrier protein:malonyl-CoA C-acyltransferase(decarboxylating, oxoacyl- and enoyl-reducing and thioester-hydrolysing), EC 2.3.1.85, 2.3.1.86
   H+ + NADPH + (2E)-Hexadecenoyl-[acp] => NADP + hexadecanoyl-acp  (cytosol)
   Genes: CP012938_1_1616 or CP012938_1_2779 or CP012938_1_3602 or CP012938_1_3805

30. (3R)-3-Hydroxybutanoyl-[acyl-carrier-protein] hydro-lyase, EC 2.3.1.85, 2.3.1.86
   (R)-3-Hydroxyoctanoyl-[acyl-carrier protein] => H2O + (2E)-Octenoyl-[acp]  (cytosol)
   Genes: CP012938_1_2779 or CP012938_1_3602 or CP012938_1_3805 or CP012938_1_4413

31. Octanoyl-[acyl-carrier protein]:malonyl-CoA C-acyltransferase(decarboxylating, oxoacyl- and enoyl-reducing), EC 2.3.1.85, 2.3.1.86
   H+ + NADH + (2E)-Octenoyl-[acp] => NAD + Octanoyl-ACP  (cytosol)
   Genes: CP012938_1_1616 or CP012938_1_2779 or CP012938_1_3602 or CP012938_1_3805

32. fatty-acyl-ACP hydrolase, EC 3.1.2.14
   H2O + Octanoyl-ACP => H+ + ACP + octanoate  (cytosol)

33. Octanoyl-[acyl-carrier protein]:malonyl-CoA C-acyltransferase(decarboxylating, oxoacyl- and enoyl-reducing and thioester-hydrolysing), EC 2.3.1.85, 2.3.1.86
   H+ + NADPH + (2E)-Octenoyl-[acp] => NADP + Octanoyl-ACP  (cytosol)
   Genes: CP012938_1_1616 or CP012938_1_2779 or CP012938_1_3602 or CP012938_1_3805

34. (3R)-3-Hydroxypalmitoyl-[acyl-carrier-protein] hydro-lyase, EC 2.3.1.85, 2.3.1.86
   HMA <=> H2O + (2E)-Tetradecenoyl-[acp]  (cytosol)
   Genes: CP012938_1_2779 or CP012938_1_3602 or CP012938_1_3805 or CP012938_1_4413

35. Tetradecanoyl-[acyl-carrier protein]:malonyl-CoA C-acyltransferase(decarboxylating, oxoacyl- and enoyl-reducing), EC 2.3.1.85, 2.3.1.86
   H+ + NADH + (2E)-Tetradecenoyl-[acp] => NAD + Myristoyl-ACP  (cytosol)
   Genes: CP012938_1_1616 or CP012938_1_2779 or CP012938_1_3602 or CP012938_1_3805

36. fatty-acyl-ACP hydrolase, EC 3.1.2.14
   H2O + Myristoyl-ACP => H+ + ACP + Myristic acid  (cytosol)

37. Tetradecanoyl-[acyl-carrier protein]:malonyl-CoA C-acyltransferase(decarboxylating, oxoacyl- and enoyl-reducing and thioester-hydrolysing), EC 2.3.1.85, 2.3.1.86
   H+ + NADPH + (2E)-Tetradecenoyl-[acp] => NADP + Myristoyl-ACP  (cytosol)
   Genes: CP012938_1_1616 or CP012938_1_2779 or CP012938_1_3602 or CP012938_1_3805

38. Dodecanoyl-[acyl-carrier protein]: malonyl-CoA C-acyltransferase(decarboxylating, oxoacyl- and enoyl-reducing and thioester-hydrolysing), EC 2.3.1.85, 2.3.1.86
   H+ + NADPH + (2E)-Dodecenoyl-[acp] => NADP + Dodecanoyl-ACP  (cytosol)
   Genes: CP012938_1_1616 or CP012938_1_2779 or CP012938_1_3602 or CP012938_1_3805

39. fatty-acyl-ACP hydrolase, EC 3.1.2.14
   H2O + Octadecanoyl-ACP => H+ + ACP + ocdca  (cytosol)

40. RXN-9548, EC 3.1.2.14
   H2O + Stearoyl-[acyl-carrier protein] => H+ + ACP + ocdca  (cytosol)

Subsystem: palmitate biosynthesis I (type I fatty acid synthase)